One subsystem of filtered-Reactions.tbl (DriesClose/Validation-PaRMMoSaHN), a genome-scale metabolic model of an organism or community that the file does not name: 19 reactions and 9 genes.

- 2-Oxoglutarate + L-Tryptophan ⇌ L-Glutamate + Indolepyruvate in the cytosol. L-Tryptophan:2-oxoglutarate aminotransferase (EC 2.6.1.1, 2.6.1.57, 2.6.1.27), encoded by BPNJPA_14310. KEGG R00684; MetaNetX MNXR104947.
- 2-Oxoglutarate + 5-Hydroxy-L-tryptophan ⇌ L-Glutamate + 5-Hydroxyindolepyruvate in the cytosol. 5-Hydroxy-L-tryptophan:2-oxoglutarate aminotransferase (EC 2.6.1.1, 2.6.1.57, 2.6.1.27), encoded by BPNJPA_14310. MetaNetX MNXR107675.
- NAD + Ethanol ⇌ H+ + NADH + Acetaldehyde in the cytosol. Ethanol:NAD+ oxidoreductase (EC 1.1.1.1), encoded by BPNJPA_00800. KEGG R00754; MetaNetX MNXR95725.
- NAD + Glycerol ⇌ H+ + NADH + D-Glyceraldehyde in the cytosol. Glycerol:NAD+ oxidoreductase (EC 1.1.1.1), encoded by BPNJPA_00280 or BPNJPA_00800 or BPNJPA_09320 or BPNJPA_12300. KEGG R01036; MetaNetX MNXR95709.
- NAD + Retinol ⇌ H+ + NADH + Retinal in the cytosol. Retinol:NAD+ oxidoreductase (EC 1.1.1.1), encoded by BPNJPA_00800. KEGG R02124; MetaNetX MNXR103439.
- H+ + NADH + Propanal ⇌ NAD + Optal in the cytosol. Propane-1,3-diol:NAD+ 1-oxidoreductase (EC 1.1.1.1), encoded by BPNJPA_00800 or BPNJPA_01710 or BPNJPA_01715 or BPNJPA_07535 or BPNJPA_14555. KEGG R02377; MetaNetX MNXR95727.
- NAD + 2-phenylethanol ⇌ H+ + NADH + alpha-Tolualdehyde in the cytosol. Phenylethylalcohol:NAD+ oxidoreductase (EC 1.1.1.1), encoded by BPNJPA_00800. KEGG R02611; MetaNetX MNXR95722.
- NAD + Tyrosol ⇌ H+ + NADH + 4-Hydroxyphenylacetaldehyde in the cytosol. 4-Hydroxyphenylethanol:NAD+ oxidoreductase (EC 1.1.1.1), encoded by BPNJPA_00800. KEGG R04304; MetaNetX MNXR108795.
- NAD + 5beta-Cholestane-3alpha,7alpha,26-triol ⇌ H+ + NADH + 3alpha,7alpha-Dihydroxy-5beta-cholestan-26-al in the cytosol. rxn03282 (EC 1.1.1.1), encoded by BPNJPA_00800. KEGG R04805; MetaNetX MNXR109129.
- NAD + 3,4-Dihydroxyphenylethyleneglycol ⇌ H+ + NADH + 3,4-Dihydroxymandelaldehyde in the cytosol. 3,4-Dihydroxyphenylethyleneglycol:NAD+ oxidoreductase (EC 1.1.1.1), encoded by BPNJPA_00800. KEGG R04880; MetaNetX MNXR94833.
- NAD + Isoamyl alcohol ⇌ H+ + NADH + 3-Methylbutanal in the cytosol. 3-Methylbutanol:NAD(P) oxidoreductase (EC 1.1.1.1), encoded by BPNJPA_00800. MetaNetX MNXR95720.
- NAD + 1-Naphthalenemethanol ⇌ H+ + NADH + 1-Naphthaldehyde in the cytosol. 1-hydroxymethylnaphthalene:NAD+ oxidoreductase (EC 1.1.1.1), encoded by BPNJPA_00800. KEGG R06917; MetaNetX MNXR110642.
- NAD + (2-Naphthyl)methanol ⇌ H+ + NADH + 2-Naphthaldehyde in the cytosol. (2-naphthyl)methanol:NAD+ oxidoreductase (EC 1.1.1.1), encoded by BPNJPA_00800. KEGG R06927; MetaNetX MNXR110652.
- H+ + NADH + Chloral hydrate → H2O + NAD + Trichloroethanol in the cytosol. Trichloroethanol:NAD+ oxidoreductase (EC 1.1.1.1), encoded by BPNJPA_00800. KEGG R07105; MetaNetX MNXR110813.
- H+ + NADH + Aldophosphamide ⇌ NAD + Alcophosphamide in the cytosol. alcophosphamide:NAD+ oxidoreductase (EC 1.1.1.1), encoded by BPNJPA_00800. KEGG R08281; MetaNetX MNXR111836.
- NAD + 2-Phenyl-1,3-propanediol monocarbamate ⇌ H+ + NADH + 3-Carbamoyl-2-phenylpropionaldehyde in the cytosol. 2-phenyl-1,3-propanediol monocarbamate:NAD+ oxidoreductase (EC 1.1.1.1), encoded by BPNJPA_00800. KEGG R08306; MetaNetX MNXR111858.
- NAD + 4-Hydroxy-5-phenyltetrahydro-1,3-oxazin-2-one ⇌ H+ + NADH + 5-Phenyl-1,3-oxazinane-2,4-dione in the cytosol. 4-hydroxy-5-phenyltetrahydro-1,3-oxazin-2-one:NAD+ oxidoreductase (EC 1.1.1.1), encoded by BPNJPA_00800. KEGG R08310; MetaNetX MNXR111862.
- NAD + trans-3-Chloro-2-propene-1-ol ⇌ H+ + NADH + 3-Chloroallyl aldehyde in the cytosol. trans-3-Chloro-2-propene-1-ol:NAD+ oxidoreductase (EC 1.1.1.1), encoded by BPNJPA_00800. KEGG R05233; MetaNetX MNXR109409.
- NAD + cis-3-Chloro-2-propene-1-ol ⇌ H+ + NADH + cis-3-Chloroallyl aldehyde in the cytosol. cis-3-Chloro-2-propene-1-ol:NAD+ oxidoreductase (EC 1.1.1.1), encoded by BPNJPA_00800. KEGG R05234; MetaNetX MNXR109410.

Genes: BPNJPA_14310, BPNJPA_00800, BPNJPA_00280, BPNJPA_09320, BPNJPA_12300, BPNJPA_01710, BPNJPA_01715, BPNJPA_07535, BPNJPA_14555

Subsystem: L-tyrosine degradation III